Exchange/demand reactions in Homo sapiens (part 3 of 4)
Subsystem of ecModel_batch (SysBioChalmers/EnzymeConstrained_humanModels), a genome-scale metabolic model of Homo sapiens. It holds 1154 reactions.

727. Exchange of Carnosine
   carnosine [extracellular] -> carnosine [boundary]

728. Exchange of Carnosine (reversible)
   carnosine [boundary] -> carnosine [extracellular]

729. Exchange of Deoxycholic Acid
   3alpha,12alpha-dihydroxy-5beta-cholanate [extracellular] -> 3alpha,12alpha-dihydroxy-5beta-cholanate [boundary]

730. Exchange of Deoxycholic Acid (reversible)
   3alpha,12alpha-dihydroxy-5beta-cholanate [boundary] -> 3alpha,12alpha-dihydroxy-5beta-cholanate [extracellular]

731. Exchange of Taurodeoxycholic Acid
   taurodeoxycholate [extracellular] -> taurodeoxycholate [boundary]

732. Exchange of Taurodeoxycholic Acid (reversible)
   taurodeoxycholate [boundary] -> taurodeoxycholate [extracellular]

733. Exchange of FMN
   FMN [extracellular] -> FMN [boundary]

734. Exchange of FMN (reversible)
   FMN [boundary] -> FMN [extracellular]

735. Exchange of L-Kynurenine
   kynurenine [extracellular] -> kynurenine [boundary]

736. Exchange of L-Kynurenine (reversible)
   kynurenine [boundary] -> kynurenine [extracellular]

737. Exchange of Quinolinic Acid
   quinolinate [extracellular] -> quinolinate [boundary]

738. Exchange of Quinolinic Acid (reversible)
   quinolinate [boundary] -> quinolinate [extracellular]

739. Exchange
   3-hydroxy-L-kynurenine [extracellular] -> 3-hydroxy-L-kynurenine [boundary]

740. Exchange  (reversible)
   3-hydroxy-L-kynurenine [boundary] -> 3-hydroxy-L-kynurenine [extracellular]

741. Exchange of O-Acetylcarnitine
   O-acetylcarnitine [extracellular] -> O-acetylcarnitine [boundary]

742. Exchange of O-Acetylcarnitine (reversible)
   O-acetylcarnitine [boundary] -> O-acetylcarnitine [extracellular]

743. Exchange of O-Propanoylcarnitine
   O-propanoylcarnitine [extracellular] -> O-propanoylcarnitine [boundary]

744. Exchange of O-Propanoylcarnitine (reversible)
   O-propanoylcarnitine [boundary] -> O-propanoylcarnitine [extracellular]

745. Exchange of 6Z,9Z-Octadecadienoylcarnitine
   (6Z,9Z)-octadecadienoylcarnitine [extracellular] -> (6Z,9Z)-octadecadienoylcarnitine [boundary]

746. Exchange of 6Z,9Z-Octadecadienoylcarnitine (reversible)
   (6Z,9Z)-octadecadienoylcarnitine [boundary] -> (6Z,9Z)-octadecadienoylcarnitine [extracellular]

747. Exchange of L-Oleoylcarnitine
   octadecenoylcarnitine(5) [extracellular] -> octadecenoylcarnitine(5) [boundary]

748. Exchange of L-Oleoylcarnitine (reversible)
   octadecenoylcarnitine(5) [boundary] -> octadecenoylcarnitine(5) [extracellular]

749. Exchange of O-Octadecanoyl-R-Carnitine
   stearoylcarnitine [extracellular] -> stearoylcarnitine [boundary]

750. Exchange of O-Octadecanoyl-R-Carnitine (reversible)
   stearoylcarnitine [boundary] -> stearoylcarnitine [extracellular]

751. Exchange of L-Palmitoylcarnitine
   L-palmitoylcarnitine [extracellular] -> L-palmitoylcarnitine [boundary]

752. Exchange of L-Palmitoylcarnitine (reversible)
   L-palmitoylcarnitine [boundary] -> L-palmitoylcarnitine [extracellular]

753. Exchange of Palmitoleoyl-Carnitine
   palmitoleoyl-carnitine [extracellular] -> palmitoleoyl-carnitine [boundary]

754. Exchange of Palmitoleoyl-Carnitine (reversible)
   palmitoleoyl-carnitine [boundary] -> palmitoleoyl-carnitine [extracellular]

755. Exchange of 12-Hydroperoxyeicosa-5, 8, 10, 14-Tetraenoate
   12(S)-HPETE [extracellular] -> 12(S)-HPETE [boundary]

756. Exchange of 12-Hydroperoxyeicosa-5, 8, 10, 14-Tetraenoate (reversible)
   12(S)-HPETE [boundary] -> 12(S)-HPETE [extracellular]

757. Exchange of 5(S)-HPETE
   5(S)-HPETE [extracellular] -> 5(S)-HPETE [boundary]

758. Exchange of 5(S)-HPETE (reversible)
   5(S)-HPETE [boundary] -> 5(S)-HPETE [extracellular]

759. Exchange of 13(S)-HPODE
   13(S)-HPODE [extracellular] -> 13(S)-HPODE [boundary]

760. Exchange of 13(S)-HPODE (reversible)
   13(S)-HPODE [boundary] -> 13(S)-HPODE [extracellular]

761. Transport of 5Beta-Cholestane-3Alpha, 7Alpha, 12Alpha, 24S, 25-Pentol, ABC Transport
   5beta-cholestane-3alpha,7alpha,12alpha,24s,25-pentol [extracellular] -> 5beta-cholestane-3alpha,7alpha,12alpha,24s,25-pentol [boundary]

762. Transport of 5Beta-Cholestane-3Alpha, 7Alpha, 12Alpha, 24S, 25-Pentol, ABC Transport (reversible)
   5beta-cholestane-3alpha,7alpha,12alpha,24s,25-pentol [boundary] -> 5beta-cholestane-3alpha,7alpha,12alpha,24s,25-pentol [extracellular]

763. Exchange of 15-Hydroxy- (8Z, 11Z, 13E)-Eicosatrienoate
   15(S)-HETrE [extracellular] -> 15(S)-HETrE [boundary]

764. Exchange of 15-Hydroxy- (8Z, 11Z, 13E)-Eicosatrienoate (reversible)
   15(S)-HETrE [boundary] -> 15(S)-HETrE [extracellular]

765. Exchange of Homogentisate
   homogentisate [extracellular] -> homogentisate [boundary]

766. Exchange of Homogentisate (reversible)
   homogentisate [boundary] -> homogentisate [extracellular]

767. Exchange of 2-Linoleoylglycerophosphocholine
   2-Linoleoylglycerophosphocholine [extracellular] -> 2-Linoleoylglycerophosphocholine [boundary]

768. Exchange of 2-Linoleoylglycerophosphocholine (reversible)
   2-Linoleoylglycerophosphocholine [boundary] -> 2-Linoleoylglycerophosphocholine [extracellular]

769. Exchange of 2-Oleoylglycerophosphocholine
   2-Oleoylglycerophosphocholine [extracellular] -> 2-Oleoylglycerophosphocholine [boundary]

770. Exchange of 2-Oleoylglycerophosphocholine (reversible)
   2-Oleoylglycerophosphocholine [boundary] -> 2-Oleoylglycerophosphocholine [extracellular]

771. Exchange of 2-Stearoylglycerophosphocholine
   2-Stearoylglycerophosphocholine [extracellular] -> 2-Stearoylglycerophosphocholine [boundary]

772. Exchange of 2-Stearoylglycerophosphocholine (reversible)
   2-Stearoylglycerophosphocholine [boundary] -> 2-Stearoylglycerophosphocholine [extracellular]

773. Exchange of 1-Arachidonoyl-Glycero-3-Phosphocholine
   1-Arachidonoyl-Glycero-3-Phosphocholine [extracellular] -> 1-Arachidonoyl-Glycero-3-Phosphocholine [boundary]

774. Exchange of 1-Arachidonoyl-Glycero-3-Phosphocholine (reversible)
   1-Arachidonoyl-Glycero-3-Phosphocholine [boundary] -> 1-Arachidonoyl-Glycero-3-Phosphocholine [extracellular]

775. Exchange of 1-Docosahexaenoylglycerophosphocholine
   1-Docosahexaenoylglycerophosphocholine [extracellular] -> 1-Docosahexaenoylglycerophosphocholine [boundary]

776. Exchange of 1-Docosahexaenoylglycerophosphocholine (reversible)
   1-Docosahexaenoylglycerophosphocholine [boundary] -> 1-Docosahexaenoylglycerophosphocholine [extracellular]

777. Exchange of 1-Eicosadienoylglycerophosphocholine (Delta 11, 14)
   1-Eicosadienoylglycerophosphocholine (Delta 11,14) [extracellular] -> 1-Eicosadienoylglycerophosphocholine (Delta 11,14) [boundary]

778. Exchange of 1-Eicosadienoylglycerophosphocholine (Delta 11, 14) (reversible)
   1-Eicosadienoylglycerophosphocholine (Delta 11,14) [boundary] -> 1-Eicosadienoylglycerophosphocholine (Delta 11,14) [extracellular]

779. Exchange of 1-Eicosatrienoylglycerophosphocholine (Delta 11, 14, 17)
   1-Eicosatrienoylglycerophosphocholine (Delta 11, 14, 17) [extracellular] -> 1-Eicosatrienoylglycerophosphocholine (Delta 11, 14, 17) [boundary]

780. Exchange of 1-Eicosatrienoylglycerophosphocholine (Delta 11, 14, 17) (reversible)
   1-Eicosatrienoylglycerophosphocholine (Delta 11, 14, 17) [boundary] -> 1-Eicosatrienoylglycerophosphocholine (Delta 11, 14, 17) [extracellular]

781. Exchange of 1-Heptadecanoylglycerophosphocholine
   1-Heptadecanoylglycerophosphocholine [extracellular] -> 1-Heptadecanoylglycerophosphocholine [boundary]

782. Exchange of 1-Heptadecanoylglycerophosphocholine (reversible)
   1-Heptadecanoylglycerophosphocholine [boundary] -> 1-Heptadecanoylglycerophosphocholine [extracellular]

783. Exchange of 1-Linoleoylglycerophosphocholine (Delta 9, 12)
   1-Linoleoylglycerophosphocholine (Delta 9,12) [extracellular] -> 1-Linoleoylglycerophosphocholine (Delta 9,12) [boundary]

784. Exchange of 1-Linoleoylglycerophosphocholine (Delta 9, 12) (reversible)
   1-Linoleoylglycerophosphocholine (Delta 9,12) [boundary] -> 1-Linoleoylglycerophosphocholine (Delta 9,12) [extracellular]

785. Exchange of 1-Myristoylglycerophosphocholine
   1-Myristoylglycerophosphocholine [extracellular] -> 1-Myristoylglycerophosphocholine [boundary]

786. Exchange of 1-Myristoylglycerophosphocholine (reversible)
   1-Myristoylglycerophosphocholine [boundary] -> 1-Myristoylglycerophosphocholine [extracellular]

787. Exchange of 1-Pentadecanoylglycerophosphocholine, Sn1-Lpc (15:0)
   1-Pentadecanoylglycerophosphocholine, Sn1-Lpc (15:0) [extracellular] -> 1-Pentadecanoylglycerophosphocholine, Sn1-Lpc (15:0) [boundary]

788. Exchange of 1-Pentadecanoylglycerophosphocholine, Sn1-Lpc (15:0) (reversible)
   1-Pentadecanoylglycerophosphocholine, Sn1-Lpc (15:0) [boundary] -> 1-Pentadecanoylglycerophosphocholine, Sn1-Lpc (15:0) [extracellular]

789. Exchange of 1-Octadeca-Trienoylglycerophosphocholine, Sn1-Lpc (18:3, Delta 9, 12, 15)
   1-Octadeca-Trienoylglycerophosphocholine, Sn1-Lpc (18:3, Delta 9, 12, 15) [extracellular] -> 1-Octadeca-Trienoylglycerophosphocholine, Sn1-Lpc (18:3, Delta 9, 12, 15) [boundary]

790. Exchange of 1-Octadeca-Trienoylglycerophosphocholine, Sn1-Lpc (18:3, Delta 9, 12, 15) (reversible)
   1-Octadeca-Trienoylglycerophosphocholine, Sn1-Lpc (18:3, Delta 9, 12, 15) [boundary] -> 1-Octadeca-Trienoylglycerophosphocholine, Sn1-Lpc (18:3, Delta 9, 12, 15) [extracellular]

791. Exchange of 1-Octadeca-Trienoylglycerophosphocholine, Sn1-Lpc (18:3, Delta 6, 9, 12)
   1-Octadeca-Trienoylglycerophosphocholine, Sn1-Lpc (18:3, Delta 6, 9, 12) [extracellular] -> 1-Octadeca-Trienoylglycerophosphocholine, Sn1-Lpc (18:3, Delta 6, 9, 12) [boundary]

792. Exchange of 1-Octadeca-Trienoylglycerophosphocholine, Sn1-Lpc (18:3, Delta 6, 9, 12) (reversible)
   1-Octadeca-Trienoylglycerophosphocholine, Sn1-Lpc (18:3, Delta 6, 9, 12) [boundary] -> 1-Octadeca-Trienoylglycerophosphocholine, Sn1-Lpc (18:3, Delta 6, 9, 12) [extracellular]

793. Exchange of 1-NoNADecanoylglycerophosphocholine, Sn1-Lpc (19:0)
   1-Nonadecanoylglycerophosphocholine, Sn1-Lpc (19:0) [extracellular] -> 1-Nonadecanoylglycerophosphocholine, Sn1-Lpc (19:0) [boundary]

794. Exchange of 1-NoNADecanoylglycerophosphocholine, Sn1-Lpc (19:0) (reversible)
   1-Nonadecanoylglycerophosphocholine, Sn1-Lpc (19:0) [boundary] -> 1-Nonadecanoylglycerophosphocholine, Sn1-Lpc (19:0) [extracellular]

795. Exchange of 1-Eicosenoylglycerophosphocholine (Delta 11) , Sn1-Lpc (20:1)
   1-Eicosenoylglycerophosphocholine (Delta 11) ,Sn1-Lpc (20:1) [extracellular] -> 1-Eicosenoylglycerophosphocholine (Delta 11) ,Sn1-Lpc (20:1) [boundary]

796. Exchange of 1-Eicosenoylglycerophosphocholine (Delta 11) , Sn1-Lpc (20:1) (reversible)
   1-Eicosenoylglycerophosphocholine (Delta 11) ,Sn1-Lpc (20:1) [boundary] -> 1-Eicosenoylglycerophosphocholine (Delta 11) ,Sn1-Lpc (20:1) [extracellular]

797. Exchange of 1-Dihomo-Linolenoylglycerophosphocholine (20:3, Delta 8, 11, 14), Lysopc A C20:3
   1-Dihomo-Linolenoylglycerophosphocholine (20:3, Delta 8, 11, 14), Lysopc A C20:3 [extracellular] -> 1-Dihomo-Linolenoylglycerophosphocholine (20:3, Delta 8, 11, 14), Lysopc A C20:3 [boundary]

798. Exchange of 1-Dihomo-Linolenoylglycerophosphocholine (20:3, Delta 8, 11, 14), Lysopc A C20:3 (reversible)
   1-Dihomo-Linolenoylglycerophosphocholine (20:3, Delta 8, 11, 14), Lysopc A C20:3 [boundary] -> 1-Dihomo-Linolenoylglycerophosphocholine (20:3, Delta 8, 11, 14), Lysopc A C20:3 [extracellular]

799. Exchange of 1-Eicosatetraenoylglycerophosphocholine (Delta 8, 11, 14, 17), Sn1-Lpc (20:4)
   1-Eicosatetraenoylglycerophosphocholine (Delta 8, 11, 14, 17), Sn1-Lpc (20:4) [extracellular] -> 1-Eicosatetraenoylglycerophosphocholine (Delta 8, 11, 14, 17), Sn1-Lpc (20:4) [boundary]

800. Exchange of 1-Eicosatetraenoylglycerophosphocholine (Delta 8, 11, 14, 17), Sn1-Lpc (20:4) (reversible)
   1-Eicosatetraenoylglycerophosphocholine (Delta 8, 11, 14, 17), Sn1-Lpc (20:4) [boundary] -> 1-Eicosatetraenoylglycerophosphocholine (Delta 8, 11, 14, 17), Sn1-Lpc (20:4) [extracellular]

801. Exchange of 1-Eicosapentenoylglycerophosphocholine (Delta 5, 8, 11, 14, 17), Sn1-Lpc (20:5)
   1-Eicosapentenoylglycerophosphocholine (Delta 5, 8, 11, 14, 17), Sn1-Lpc (20:5) [extracellular] -> 1-Eicosapentenoylglycerophosphocholine (Delta 5, 8, 11, 14, 17), Sn1-Lpc (20:5) [boundary]

802. Exchange of 1-Eicosapentenoylglycerophosphocholine (Delta 5, 8, 11, 14, 17), Sn1-Lpc (20:5) (reversible)
   1-Eicosapentenoylglycerophosphocholine (Delta 5, 8, 11, 14, 17), Sn1-Lpc (20:5) [boundary] -> 1-Eicosapentenoylglycerophosphocholine (Delta 5, 8, 11, 14, 17), Sn1-Lpc (20:5) [extracellular]

803. Exchange of 1-Docosatetraenoylglycerophosphocholine (Delta 7, 10, 13, 16), Sn1-Lpc (22:4)
   1-Docosatetraenoylglycerophosphocholine (Delta 7, 10, 13, 16), Sn1-Lpc (22:4) [extracellular] -> 1-Docosatetraenoylglycerophosphocholine (Delta 7, 10, 13, 16), Sn1-Lpc (22:4) [boundary]

804. Exchange of 1-Docosatetraenoylglycerophosphocholine (Delta 7, 10, 13, 16), Sn1-Lpc (22:4) (reversible)
   1-Docosatetraenoylglycerophosphocholine (Delta 7, 10, 13, 16), Sn1-Lpc (22:4) [boundary] -> 1-Docosatetraenoylglycerophosphocholine (Delta 7, 10, 13, 16), Sn1-Lpc (22:4) [extracellular]

805. Exchange of 1-Docosapentenoylglycerophosphocholine (Delta 7, 10, 13, 16, 19), Sn1-Lpc (22:5)-W3
   1-Docosapentenoylglycerophosphocholine (Delta 7, 10, 13, 16, 19), Sn1-Lpc (22:5)-W3 [extracellular] -> 1-Docosapentenoylglycerophosphocholine (Delta 7, 10, 13, 16, 19), Sn1-Lpc (22:5)-W3 [boundary]

806. Exchange of 1-Docosapentenoylglycerophosphocholine (Delta 7, 10, 13, 16, 19), Sn1-Lpc (22:5)-W3 (reversible)
   1-Docosapentenoylglycerophosphocholine (Delta 7, 10, 13, 16, 19), Sn1-Lpc (22:5)-W3 [boundary] -> 1-Docosapentenoylglycerophosphocholine (Delta 7, 10, 13, 16, 19), Sn1-Lpc (22:5)-W3 [extracellular]

807. Exchange of 1-Docosapentenoylglycerophosphocholine (Delta 4, 7, 10, 13, 16), Sn1-Lpc (22:5)-W6
   1-Docosapentenoylglycerophosphocholine (Delta 4, 7, 10, 13, 16), Sn1-Lpc (22:5)-W6 [extracellular] -> 1-Docosapentenoylglycerophosphocholine (Delta 4, 7, 10, 13, 16), Sn1-Lpc (22:5)-W6 [boundary]

808. Exchange of 1-Docosapentenoylglycerophosphocholine (Delta 4, 7, 10, 13, 16), Sn1-Lpc (22:5)-W6 (reversible)
   1-Docosapentenoylglycerophosphocholine (Delta 4, 7, 10, 13, 16), Sn1-Lpc (22:5)-W6 [boundary] -> 1-Docosapentenoylglycerophosphocholine (Delta 4, 7, 10, 13, 16), Sn1-Lpc (22:5)-W6 [extracellular]

809. Exchange of 1-Docosahexenoylglycerophosphocholine (Delta 4, 7, 10, 13, 16, 19), Sn1-Lpc (22:6)
   1-Docosahexenoylglycerophosphocholine (Delta 4, 7, 10, 13, 16, 19), Sn1-Lpc (22:6) [extracellular] -> 1-Docosahexenoylglycerophosphocholine (Delta 4, 7, 10, 13, 16, 19), Sn1-Lpc (22:6) [boundary]

810. Exchange of 1-Docosahexenoylglycerophosphocholine (Delta 4, 7, 10, 13, 16, 19), Sn1-Lpc (22:6) (reversible)
   1-Docosahexenoylglycerophosphocholine (Delta 4, 7, 10, 13, 16, 19), Sn1-Lpc (22:6) [boundary] -> 1-Docosahexenoylglycerophosphocholine (Delta 4, 7, 10, 13, 16, 19), Sn1-Lpc (22:6) [extracellular]

811. Exchange of 1-Lignocericylglycerophosphocholine (24:0), Lysopc A C24
   1-Lignocericylglycerophosphocholine (24:0), Lysopc A C24 [extracellular] -> 1-Lignocericylglycerophosphocholine (24:0), Lysopc A C24 [boundary]

812. Exchange of 1-Lignocericylglycerophosphocholine (24:0), Lysopc A C24 (reversible)
   1-Lignocericylglycerophosphocholine (24:0), Lysopc A C24 [boundary] -> 1-Lignocericylglycerophosphocholine (24:0), Lysopc A C24 [extracellular]

813. Exchange of 1-Oleoylglycerophosphocholine (Delta 9)
   1-Oleoylglycerophosphocholine (Delta 9) [extracellular] -> 1-Oleoylglycerophosphocholine (Delta 9) [boundary]

814. Exchange of 1-Oleoylglycerophosphocholine (Delta 9) (reversible)
   1-Oleoylglycerophosphocholine (Delta 9) [boundary] -> 1-Oleoylglycerophosphocholine (Delta 9) [extracellular]

815. Exchange of 1-Palmitoylglycerophosphocholine
   1-Palmitoylglycerophosphocholine [extracellular] -> 1-Palmitoylglycerophosphocholine [boundary]

816. Exchange of 1-Palmitoylglycerophosphocholine (reversible)
   1-Palmitoylglycerophosphocholine [boundary] -> 1-Palmitoylglycerophosphocholine [extracellular]

817. Exchange of 1-Palmitoleoylglycerophosphocholine (Delta 9)
   1-Palmitoleoylglycerophosphocholine (Delta 9) [extracellular] -> 1-Palmitoleoylglycerophosphocholine (Delta 9) [boundary]

818. Exchange of 1-Palmitoleoylglycerophosphocholine (Delta 9) (reversible)
   1-Palmitoleoylglycerophosphocholine (Delta 9) [boundary] -> 1-Palmitoleoylglycerophosphocholine (Delta 9) [extracellular]

819. Exchange of 1-Stearoylglycerophosphocholine
   1-Stearoylglycerophosphocholine [extracellular] -> 1-Stearoylglycerophosphocholine [boundary]

820. Exchange of 1-Stearoylglycerophosphocholine (reversible)
   1-Stearoylglycerophosphocholine [boundary] -> 1-Stearoylglycerophosphocholine [extracellular]

821. Exchange of Erythro-5-Hydroxy-L-Lysinium
   L-hydroxylysine [extracellular] -> L-hydroxylysine [boundary]

822. Exchange of Erythro-5-Hydroxy-L-Lysinium (reversible)
   L-hydroxylysine [boundary] -> L-hydroxylysine [extracellular]

823. Exchange of 1-Didecanoylglycerophosphoethanolamine (C12:0 Pe)
   1-Didecanoylglycerophosphoethanolamine (C12:0 Pe) [extracellular] -> 1-Didecanoylglycerophosphoethanolamine (C12:0 Pe) [boundary]

824. Exchange of 1-Didecanoylglycerophosphoethanolamine (C12:0 Pe) (reversible)
   1-Didecanoylglycerophosphoethanolamine (C12:0 Pe) [boundary] -> 1-Didecanoylglycerophosphoethanolamine (C12:0 Pe) [extracellular]

825. Exchange of 1-Tridecanoylglycerophosphoethanolamine (C13:0 Pe)
   1-Tridecanoylglycerophosphoethanolamine (C13:0 Pe) [extracellular] -> 1-Tridecanoylglycerophosphoethanolamine (C13:0 Pe) [boundary]

826. Exchange of 1-Tridecanoylglycerophosphoethanolamine (C13:0 Pe) (reversible)
   1-Tridecanoylglycerophosphoethanolamine (C13:0 Pe) [boundary] -> 1-Tridecanoylglycerophosphoethanolamine (C13:0 Pe) [extracellular]

827. Exchange of 1-Myristoylglycerophosphoethanolamine (C14:0 Pe)
   1-Myristoylglycerophosphoethanolamine (C14:0 Pe) [extracellular] -> 1-Myristoylglycerophosphoethanolamine (C14:0 Pe) [boundary]

828. Exchange of 1-Myristoylglycerophosphoethanolamine (C14:0 Pe) (reversible)
   1-Myristoylglycerophosphoethanolamine (C14:0 Pe) [boundary] -> 1-Myristoylglycerophosphoethanolamine (C14:0 Pe) [extracellular]

829. Exchange of 1-Pentadecanoylglycerophosphoethanolamine (C15:0 Pe)
   1-Pentadecanoylglycerophosphoethanolamine (C15:0 Pe) [extracellular] -> 1-Pentadecanoylglycerophosphoethanolamine (C15:0 Pe) [boundary]

830. Exchange of 1-Pentadecanoylglycerophosphoethanolamine (C15:0 Pe) (reversible)
   1-Pentadecanoylglycerophosphoethanolamine (C15:0 Pe) [boundary] -> 1-Pentadecanoylglycerophosphoethanolamine (C15:0 Pe) [extracellular]

831. Exchange of 1-Hexadecenoylglycerophosphoethanolamine (C16:1 Pe, Delta 9)
   1-Hexadecenoylglycerophosphoethanolamine (C16:1 Pe, Delta 9) [extracellular] -> 1-Hexadecenoylglycerophosphoethanolamine (C16:1 Pe, Delta 9) [boundary]

832. Exchange of 1-Hexadecenoylglycerophosphoethanolamine (C16:1 Pe, Delta 9) (reversible)
   1-Hexadecenoylglycerophosphoethanolamine (C16:1 Pe, Delta 9) [boundary] -> 1-Hexadecenoylglycerophosphoethanolamine (C16:1 Pe, Delta 9) [extracellular]

833. Exchange of 1-Heptadecanoylglycerophosphoethanolamine (C17:0 Pe)
   1-Heptadecanoylglycerophosphoethanolamine (C17:0 Pe) [extracellular] -> 1-Heptadecanoylglycerophosphoethanolamine (C17:0 Pe) [boundary]

834. Exchange of 1-Heptadecanoylglycerophosphoethanolamine (C17:0 Pe) (reversible)
   1-Heptadecanoylglycerophosphoethanolamine (C17:0 Pe) [boundary] -> 1-Heptadecanoylglycerophosphoethanolamine (C17:0 Pe) [extracellular]

835. Exchange of 1-Eicosatrienoylglycerophosphoethanolamine (Delta 11, 14, 17), Lpe (20:3)
   1-Eicosatrienoylglycerophosphoethanolamine (Delta 11, 14, 17), Lpe (20:3) [extracellular] -> 1-Eicosatrienoylglycerophosphoethanolamine (Delta 11, 14, 17), Lpe (20:3) [boundary]

836. Exchange of 1-Eicosatrienoylglycerophosphoethanolamine (Delta 11, 14, 17), Lpe (20:3) (reversible)
   1-Eicosatrienoylglycerophosphoethanolamine (Delta 11, 14, 17), Lpe (20:3) [boundary] -> 1-Eicosatrienoylglycerophosphoethanolamine (Delta 11, 14, 17), Lpe (20:3) [extracellular]

837. Exchange of 1-Docosahexenoylglyceroethanolamine (Delta 4, 7, 10, 13, 16, 19), Lpe (22:6)
   1-Docosahexenoylglyceroethanolamine (Delta 4, 7, 10, 13, 16, 19), Lpe (22:6) [extracellular] -> 1-Docosahexenoylglyceroethanolamine (Delta 4, 7, 10, 13, 16, 19), Lpe (22:6) [boundary]

838. Exchange of 1-Docosahexenoylglyceroethanolamine (Delta 4, 7, 10, 13, 16, 19), Lpe (22:6) (reversible)
   1-Docosahexenoylglyceroethanolamine (Delta 4, 7, 10, 13, 16, 19), Lpe (22:6) [boundary] -> 1-Docosahexenoylglyceroethanolamine (Delta 4, 7, 10, 13, 16, 19), Lpe (22:6) [extracellular]

839. Exchange of 2-Linoleoylglycerophosphoethanolamine
   2-Linoleoylglycerophosphoethanolamine [extracellular] -> 2-Linoleoylglycerophosphoethanolamine [boundary]

840. Exchange of 2-Linoleoylglycerophosphoethanolamine (reversible)
   2-Linoleoylglycerophosphoethanolamine [boundary] -> 2-Linoleoylglycerophosphoethanolamine [extracellular]

841. Exchange of 1-Arachidonoyl-Sn-Glycero-3-Phosphoethanolamine
   1-Arachidonoyl-Sn-Glycero-3-Phosphoethanolamine [extracellular] -> 1-Arachidonoyl-Sn-Glycero-3-Phosphoethanolamine [boundary]

842. Exchange of 1-Arachidonoyl-Sn-Glycero-3-Phosphoethanolamine (reversible)
   1-Arachidonoyl-Sn-Glycero-3-Phosphoethanolamine [boundary] -> 1-Arachidonoyl-Sn-Glycero-3-Phosphoethanolamine [extracellular]

843. Exchange of 1-Dihomo-Linolenoylglycerophosphoethanolamine (20:3, Delta 8, 11, 14)
   1-Dihomo-Linolenoylglycerophosphoethanolamine (20:3, Delta 8, 11, 14) [extracellular] -> 1-Dihomo-Linolenoylglycerophosphoethanolamine (20:3, Delta 8, 11, 14) [boundary]

844. Exchange of 1-Dihomo-Linolenoylglycerophosphoethanolamine (20:3, Delta 8, 11, 14) (reversible)
   1-Dihomo-Linolenoylglycerophosphoethanolamine (20:3, Delta 8, 11, 14) [boundary] -> 1-Dihomo-Linolenoylglycerophosphoethanolamine (20:3, Delta 8, 11, 14) [extracellular]

845. Exchange of 1-Linoleoylglycerophosphoethanolamine (Delta 9, 12)
   1-Linoleoylglycerophosphoethanolamine (Delta 9,12) [extracellular] -> 1-Linoleoylglycerophosphoethanolamine (Delta 9,12) [boundary]

846. Exchange of 1-Linoleoylglycerophosphoethanolamine (Delta 9, 12) (reversible)
   1-Linoleoylglycerophosphoethanolamine (Delta 9,12) [boundary] -> 1-Linoleoylglycerophosphoethanolamine (Delta 9,12) [extracellular]

847. Exchange of 1-Oleoylglycerophosphoethanolamine (Delta 9)
   1-Oleoylglycerophosphoethanolamine (Delta 9) [extracellular] -> 1-Oleoylglycerophosphoethanolamine (Delta 9) [boundary]

848. Exchange of 1-Oleoylglycerophosphoethanolamine (Delta 9) (reversible)
   1-Oleoylglycerophosphoethanolamine (Delta 9) [boundary] -> 1-Oleoylglycerophosphoethanolamine (Delta 9) [extracellular]

849. Exchange of 1-Palmitoylglycerophosphoethanolamine
   1-Palmitoylglycerophosphoethanolamine [extracellular] -> 1-Palmitoylglycerophosphoethanolamine [boundary]

850. Exchange of 1-Palmitoylglycerophosphoethanolamine (reversible)
   1-Palmitoylglycerophosphoethanolamine [boundary] -> 1-Palmitoylglycerophosphoethanolamine [extracellular]

851. Exchange of 1-Stearoylglycerophosphoethanolamine
   1-Stearoylglycerophosphoethanolamine [extracellular] -> 1-Stearoylglycerophosphoethanolamine [boundary]

852. Exchange of 1-Stearoylglycerophosphoethanolamine (reversible)
   1-Stearoylglycerophosphoethanolamine [boundary] -> 1-Stearoylglycerophosphoethanolamine [extracellular]

853. Exchange of Sphingomyelin (D18:0/24:1)
   Sm (D18:0/24:1), Sphingomyelin [extracellular] -> Sm (D18:0/24:1), Sphingomyelin [boundary]

854. Exchange of Sphingomyelin (D18:0/24:1) (reversible)
   Sm (D18:0/24:1), Sphingomyelin [boundary] -> Sm (D18:0/24:1), Sphingomyelin [extracellular]

855. Exchange of Sphingomyelin (D18:1/14:0)
   Sm (D18:1/14:0), Sphingomyelin [extracellular] -> Sm (D18:1/14:0), Sphingomyelin [boundary]

856. Exchange of Sphingomyelin (D18:1/14:0) (reversible)
   Sm (D18:1/14:0), Sphingomyelin [boundary] -> Sm (D18:1/14:0), Sphingomyelin [extracellular]

857. Exchange of Sphingomyelin (D18:1/15:0)
   Sm (D18:1/15:0), Sphingomyelin [extracellular] -> Sm (D18:1/15:0), Sphingomyelin [boundary]

858. Exchange of Sphingomyelin (D18:1/15:0) (reversible)
   Sm (D18:1/15:0), Sphingomyelin [boundary] -> Sm (D18:1/15:0), Sphingomyelin [extracellular]

859. Exchange of Sphingomyelin (D18:1/16:0)
   Sm (D18:1/16:0), Sphingomyelin [extracellular] -> Sm (D18:1/16:0), Sphingomyelin [boundary]

860. Exchange of Sphingomyelin (D18:1/16:0) (reversible)
   Sm (D18:1/16:0), Sphingomyelin [boundary] -> Sm (D18:1/16:0), Sphingomyelin [extracellular]

861. Exchange of Sphingomyelin (D18:1/16:1)
   Sm (D18:1/16:1), Sphingomyelin [extracellular] -> Sm (D18:1/16:1), Sphingomyelin [boundary]

862. Exchange of Sphingomyelin (D18:1/16:1) (reversible)
   Sm (D18:1/16:1), Sphingomyelin [boundary] -> Sm (D18:1/16:1), Sphingomyelin [extracellular]

863. Exchange of Sphingomyelin (D18:1/17:0)
   Sm (D18:1/17:0), Sphingomyelin [extracellular] -> Sm (D18:1/17:0), Sphingomyelin [boundary]

864. Exchange of Sphingomyelin (D18:1/17:0) (reversible)
   Sm (D18:1/17:0), Sphingomyelin [boundary] -> Sm (D18:1/17:0), Sphingomyelin [extracellular]

865. Exchange of Sphingomyelin (D18:1/18:0)
   Sm (D18:1/18:0), Sphingomyelin [extracellular] -> Sm (D18:1/18:0), Sphingomyelin [boundary]

866. Exchange of Sphingomyelin (D18:1/18:0) (reversible)
   Sm (D18:1/18:0), Sphingomyelin [boundary] -> Sm (D18:1/18:0), Sphingomyelin [extracellular]

867. Exchange of Sphingomyelin (D18:1/18:1)
   Sm (D18:1/18:1), Sphingomyelin [extracellular] -> Sm (D18:1/18:1), Sphingomyelin [boundary]

868. Exchange of Sphingomyelin (D18:1/18:1) (reversible)
   Sm (D18:1/18:1), Sphingomyelin [boundary] -> Sm (D18:1/18:1), Sphingomyelin [extracellular]

869. Exchange of Sphingomyelin (D18:1/20:0)
   Sm (D18:1/20:0), Sphingomyelin [extracellular] -> Sm (D18:1/20:0), Sphingomyelin [boundary]

870. Exchange of Sphingomyelin (D18:1/20:0) (reversible)
   Sm (D18:1/20:0), Sphingomyelin [boundary] -> Sm (D18:1/20:0), Sphingomyelin [extracellular]

871. Exchange of Sphingomyelin (D18:1/20:1)
   Sm (D18:1/20:1), Sphingomyelin [extracellular] -> Sm (D18:1/20:1), Sphingomyelin [boundary]

872. Exchange of Sphingomyelin (D18:1/20:1) (reversible)
   Sm (D18:1/20:1), Sphingomyelin [boundary] -> Sm (D18:1/20:1), Sphingomyelin [extracellular]

873. Exchange of Sphingomyelin (D18:1/21:0)
   Sm (D18:1/21:0), Sphingomyelin [extracellular] -> Sm (D18:1/21:0), Sphingomyelin [boundary]

874. Exchange of Sphingomyelin (D18:1/21:0) (reversible)
   Sm (D18:1/21:0), Sphingomyelin [boundary] -> Sm (D18:1/21:0), Sphingomyelin [extracellular]

875. Exchange of Sphingomyelin (D18:1/22:0)
   Sm (D18:1/22:0), Sphingomyelin [extracellular] -> Sm (D18:1/22:0), Sphingomyelin [boundary]

876. Exchange of Sphingomyelin (D18:1/22:0) (reversible)
   Sm (D18:1/22:0), Sphingomyelin [boundary] -> Sm (D18:1/22:0), Sphingomyelin [extracellular]

877. Exchange of Sphingomyelin (D18:1/22:1)
   Sm (D18:1/22:1), Sphingomyelin [extracellular] -> Sm (D18:1/22:1), Sphingomyelin [boundary]

878. Exchange of Sphingomyelin (D18:1/22:1) (reversible)
   Sm (D18:1/22:1), Sphingomyelin [boundary] -> Sm (D18:1/22:1), Sphingomyelin [extracellular]

879. Exchange of Sphingomyelin (D18:1/23:0)
   Sm (D18:1/23:0), Sphingomyelin [extracellular] -> Sm (D18:1/23:0), Sphingomyelin [boundary]

880. Exchange of Sphingomyelin (D18:1/23:0) (reversible)
   Sm (D18:1/23:0), Sphingomyelin [boundary] -> Sm (D18:1/23:0), Sphingomyelin [extracellular]

881. Exchange of Sphingomyelin (D18:0/24:0)
   Sm (D18:0/24:0), Sphingomyelin [extracellular] -> Sm (D18:0/24:0), Sphingomyelin [boundary]

882. Exchange of Sphingomyelin (D18:0/24:0) (reversible)
   Sm (D18:0/24:0), Sphingomyelin [boundary] -> Sm (D18:0/24:0), Sphingomyelin [extracellular]

883. Exchange of Sphingomyelin (D18:0/25:0)
   Sm (D18:0/25:0), Sphingomyelin [extracellular] -> Sm (D18:0/25:0), Sphingomyelin [boundary]

884. Exchange of Sphingomyelin (D18:0/25:0) (reversible)
   Sm (D18:0/25:0), Sphingomyelin [boundary] -> Sm (D18:0/25:0), Sphingomyelin [extracellular]

885. Exchange of W-Hydroxyl Arachidonic Acid
   10-HETE [extracellular] -> 10-HETE [boundary]

886. Exchange of W-Hydroxyl Arachidonic Acid (reversible)
   10-HETE [boundary] -> 10-HETE [extracellular]

887. Exchange of 1-Vaccenoyl-Cholesterol, Cholesterol-Ester (18:1, Delta 11)
   1-Vaccenoyl-Cholesterol, Cholesterol-Ester (18:1, Delta 11) [extracellular] -> 1-Vaccenoyl-Cholesterol, Cholesterol-Ester (18:1, Delta 11) [boundary]

888. Exchange of 1-Vaccenoyl-Cholesterol, Cholesterol-Ester (18:1, Delta 11) (reversible)
   1-Vaccenoyl-Cholesterol, Cholesterol-Ester (18:1, Delta 11) [boundary] -> 1-Vaccenoyl-Cholesterol, Cholesterol-Ester (18:1, Delta 11) [extracellular]

889. Exchange of 1-Linoleoyl-Cholesterol, Cholesterol-Ester (18:2, Delta 9, 12)
   1-Linoleoyl-Cholesterol, Cholesterol-Ester (18:2, Delta 9, 12) [extracellular] -> 1-Linoleoyl-Cholesterol, Cholesterol-Ester (18:2, Delta 9, 12) [boundary]

890. Exchange of 1-Linoleoyl-Cholesterol, Cholesterol-Ester (18:2, Delta 9, 12) (reversible)
   1-Linoleoyl-Cholesterol, Cholesterol-Ester (18:2, Delta 9, 12) [boundary] -> 1-Linoleoyl-Cholesterol, Cholesterol-Ester (18:2, Delta 9, 12) [extracellular]

891. Exchange of 1-Gamma-Linolenoyl-Cholesterol, Cholesterol-Ester (18:3, Delta 6, 9, 12)
   1-Gamma-Linolenoyl-Cholesterol, Cholesterol-Ester (18:3, Delta 6, 9, 12) [extracellular] -> 1-Gamma-Linolenoyl-Cholesterol, Cholesterol-Ester (18:3, Delta 6, 9, 12) [boundary]

892. Exchange of 1-Gamma-Linolenoyl-Cholesterol, Cholesterol-Ester (18:3, Delta 6, 9, 12) (reversible)
   1-Gamma-Linolenoyl-Cholesterol, Cholesterol-Ester (18:3, Delta 6, 9, 12) [boundary] -> 1-Gamma-Linolenoyl-Cholesterol, Cholesterol-Ester (18:3, Delta 6, 9, 12) [extracellular]

893. Exchange of Cholesteryl Arachidonate, Cholesterol-Ester (20:4, Delta 5, 8, 11, 14)
   Cholesteryl Arachidonate, Cholesterol-Ester (20:4, Delta 5,8,11,14) [extracellular] -> Cholesteryl Arachidonate, Cholesterol-Ester (20:4, Delta 5,8,11,14) [boundary]

894. Exchange of Cholesteryl Arachidonate, Cholesterol-Ester (20:4, Delta 5, 8, 11, 14) (reversible)
   Cholesteryl Arachidonate, Cholesterol-Ester (20:4, Delta 5,8,11,14) [boundary] -> Cholesteryl Arachidonate, Cholesterol-Ester (20:4, Delta 5,8,11,14) [extracellular]

895. Exchange of 1-Timnodnoyl-Cholesterol, Cholesterol-Ester (20:5, Delta 5, 8, 11, 14, 17)
   1-Timnodnoyl-Cholesterol, Cholesterol-Ester (20:5, Delta 5,8,11,14,17) [extracellular] -> 1-Timnodnoyl-Cholesterol, Cholesterol-Ester (20:5, Delta 5,8,11,14,17) [boundary]

896. Exchange of 1-Timnodnoyl-Cholesterol, Cholesterol-Ester (20:5, Delta 5, 8, 11, 14, 17) (reversible)
   1-Timnodnoyl-Cholesterol, Cholesterol-Ester (20:5, Delta 5,8,11,14,17) [boundary] -> 1-Timnodnoyl-Cholesterol, Cholesterol-Ester (20:5, Delta 5,8,11,14,17) [extracellular]

897. Exchange of Cholesteryl Docosahexanoate, Cholesterol-Ester (22:6, Delta 4, 7, 10, 13, 16, 19)
   Cholesteryl Docosahexanoate, Cholesterol-Ester (22:6, Delta 4,7,10,13,16,19) [extracellular] -> Cholesteryl Docosahexanoate, Cholesterol-Ester (22:6, Delta 4,7,10,13,16,19) [boundary]

898. Exchange of Cholesteryl Docosahexanoate, Cholesterol-Ester (22:6, Delta 4, 7, 10, 13, 16, 19) (reversible)
   Cholesteryl Docosahexanoate, Cholesterol-Ester (22:6, Delta 4,7,10,13,16,19) [boundary] -> Cholesteryl Docosahexanoate, Cholesterol-Ester (22:6, Delta 4,7,10,13,16,19) [extracellular]

899. Exchange of 11-Cis-Eicosenoate
   cis-gondoic acid [extracellular] -> cis-gondoic acid [boundary]

900. Exchange of 11-Cis-Eicosenoate (reversible)
   cis-gondoic acid [boundary] -> cis-gondoic acid [extracellular]

901. Exchange of Laurate
   lauric acid [extracellular] -> lauric acid [boundary]

902. Exchange of Laurate (reversible)
   lauric acid [boundary] -> lauric acid [extracellular]

903. Exchange of Tetradecenoate (N-C14:1)
   (9E)-tetradecenoic acid [extracellular] -> (9E)-tetradecenoic acid [boundary]

904. Exchange of Tetradecenoate (N-C14:1) (reversible)
   (9E)-tetradecenoic acid [boundary] -> (9E)-tetradecenoic acid [extracellular]

905. Exchange of Hippurate (Benzoylglycinate)
   hippurate [extracellular] -> hippurate [boundary]

906. Exchange of Hippurate (Benzoylglycinate)  (reversible)
   hippurate [boundary] -> hippurate [extracellular]